One subsystem of Faecimonas_intestinavium_corn_gapFilled_adapted (ParkinsonLab/Chicken_microbiome), a genome-scale metabolic model of an organism or community that the file does not name: 3 reactions and 1 gene.

reaction | equation | compartment | EC | gene rule | PMID
3-oxoadipate:NAD+ oxidoreductase | H+ + NADH + Maleylacetate -> NAD + 3-Oxoadipate | cytosol | 1.3.1.32 | k141_595_5777_7201 | -
3-oxoadipate:NADP+ oxidoreductase | H+ + NADPH + Maleylacetate -> NADP + 3-Oxoadipate | cytosol | 1.3.1.32 | k141_595_5777_7201 | -
maleylacetate reductase | H+ + NADH + 5-Methylmaleylacetate -> NAD + 2-Methyl-3-oxoadipate | cytosol | 1.3.1.32 | k141_595_5777_7201 | -

Subsystem: 4-chlorocatechol degradation